One subsystem of Clostridium_tyrobutyricum_UC7086_SEED_model (marcelo-nd/bacarena_DF), a genome-scale metabolic model of Clostridium tyrobutyricum UC7086: 6 reactions and 2 genes.
The model file names no subsystems; reactions are grouped by the subsystem or pathway that their identifiers have in BiGG, VMH, KEGG or MetaCyc, so a group may be only a fragment of its pathway.

1. Hexanoyl-CoA:acetyl-CoA C-acyltransferase, EC 2.3.1.16
   Acetyl-CoA + Hexanoyl-CoA ⇌ CoA + 3-Oxooctanoyl-CoA  (cytosol_0)
   Genes: fig|1212547.3.peg.2197

2. Octanoyl-CoA:acetyl-CoA C-acyltransferase, EC 2.3.1.16
   Acetyl-CoA + Octanoyl-CoA ⇌ CoA + 3-Oxodecanoyl-CoA  (cytosol_0)
   Genes: fig|1212547.3.peg.2197

3. myristoyl-CoA:acetylCoA C-myristoyltransferase, EC 2.3.1.155, 2.3.1.16
   Acetyl-CoA + Myristoyl-CoA ⇌ CoA + 3-Oxopalmitoyl-CoA  (cytosol_0)
   Genes: fig|1212547.3.peg.2197

4. Decanoyl-CoA:acetyl-CoA C-acyltransferase, EC 2.3.1.16
   Acetyl-CoA + Decanoyl-CoA ⇌ CoA + 3-Oxododecanoyl-CoA  (cytosol_0)
   Genes: fig|1212547.3.peg.2197

5. butanoyl CoA acetyl CoA C butanoyltransferase, EC 2.3.1.16, 2.3.1.9
   Acetyl-CoA + Butyryl-CoA ⇌ CoA + 3-Oxohexanoyl-CoA  (cytosol_0)
   Genes: fig|1212547.3.peg.2197 or (fig|1212547.3.peg.2197 or fig|1212547.3.peg.1378)

6. Lauroyl-CoA:acetyl-CoA C-acyltransferase, EC 2.3.1.16
   Acetyl-CoA + Lauroyl-CoA ⇌ CoA + 3-Oxotetradecanoyl-CoA  (cytosol_0)
   Genes: fig|1212547.3.peg.2197

Subsystem: Fatty acid elongation